A KEGG organism pathway
Organism: Bacillus sp. JS (Prokaryotes > Bacteria > Bacilli > Bacillus)
Projected from a reference pathway through KEGG orthologs, so not all of it need apply to this organism.

Genes:
  MY9_0800: beta-galacturonidase [K01190; EC 3.2.1.23]
  MY9_3634: N-acetylglucosaminidase [K23989; EC 3.2.1.96]

This pathway is Other glycan degradation - Bacillus sp. JS.
KEGG pathway bjs00511
Class: Metabolism > Glycan biosynthesis and metabolism
